4-hydroxymandelate degradation in Roseicyclus elongatus
Subsystem of Roseibacterium-elongatum (paromita98/RECONSTRUCTION-OF-GENOME-SCALE-METABOLIC-MODEL), a genome-scale metabolic model of Roseicyclus elongatus. It holds 7 reactions and 6 genes.

reaction | equation | compartment | EC | gene rule | PMID
rxn01294_c0: benzoylformate carboxy-lyase (benzaldehyde-forming) | H+ + Benzoylformate => CO2 + Benzaldehyde | cytosol | 4.1.1.7 | - | -
rxn01933_c0: 4-Hydroxybenzoylformate carboxy-lyase | H+ + 4-Hydroxybenzoylformate => CO2 + p-Hydroxybenzaldehyde | cytosol | 4.1.1.7 | - | -
rxn00957_c0: 4-hydroxybenzaldehyde:NAD+ oxidoreductase | H2O + NAD + p-Hydroxybenzaldehyde <=> 2 H+ + NADH + 4-Hydroxybenzoate | cytosol | 1.2.1.28 | NZ_CP004372_1_1262286_1260907 or NZ_CP004372_1_2198510_2197071 or NZ_CP004372_1_3537400_3535985 or NZ_CP004372_1_561563_560139 or NZ_CP004372_1_776110_774680 | -
rxn00962_c0: 4-hydroxybenzoate,NADPH:oxygen oxidoreductase (3-hydroxylating) | H+ + O2 + NADPH + 4-Hydroxybenzoate => H2O + NADP + Protocatechuate | cytosol | 1.14.13.2 | NZ_CP004372_1_3480309_3481472 | -
rxn02688_c0: mandelate racemase | (S)-Mandelate <=> (R)-Mandelate | cytosol | 5.1.2.2 | - | -
rxn02904_c0: (S)-4-Hydroxymandelate racemase | (S)-4-Hydroxymandelate <=> (R)-4-Hydroxymandelate | cytosol | 5.1.2.2 | - | -
rxn07482_c0: 3-hydroxybenzaldehyde:NAD+ oxidoreductase | H2O + NAD + 3-Hydroxybenzaldehyde <=> 2 H+ + NADH + 3-Hydroxybenzoate | cytosol | 1.2.1.28 | NZ_CP004372_1_1262286_1260907 or NZ_CP004372_1_2198510_2197071 or NZ_CP004372_1_3537400_3535985 or NZ_CP004372_1_561563_560139 or NZ_CP004372_1_776110_774680 | -

Genes: NZ_CP004372_1_1262286_1260907, NZ_CP004372_1_2198510_2197071, NZ_CP004372_1_3537400_3535985, NZ_CP004372_1_561563_560139, NZ_CP004372_1_776110_774680, NZ_CP004372_1_3480309_3481472